Pathway: Metabolic pathways - Streptococcus suis S735 (serotype 2) (part 2 of 5)
KEGG pathway sup01100
Organism: Streptococcus suis S735 (serotype 2) (Prokaryotes > Bacteria > Bacilli > Streptococcus)
Genes are placed on KEGG's reference pathway by orthology. The organism may not use every step.

## Ascorbate degradation, ascorbate => D-xylulose-5P (module M00550, complete in this genome)
Step 1: Ascorbate <=> L-Ascorbate 6-phosphate. Protein N(pi)-phospho-L-histidine + Ascorbate <=> Protein histidine + L-Ascorbate 6-phosphate (R07671, EC 2.7.1.194). Catalysed by ascorbate PTS system EIIA or EIIAB component: YYK_08905; ascorbate PTS system EIIB component: YYK_00810, YYK_08910; ascorbate PTS system EIIC component: ulaA (YYK_00815), YYK_08915.
Step 2: L-Ascorbate 6-phosphate <=> 3-Dehydro-L-gulonate 6-phosphate. L-Ascorbate 6-phosphate + H2O <=> 3-Dehydro-L-gulonate 6-phosphate (R07677, EC 3.1.1.-). Catalysed by L-ascorbate 6-phosphate lactonase: YYK_08875.
Step 3: 3-Dehydro-L-gulonate 6-phosphate <=> L-Xylulose 5-phosphate. 3-Dehydro-L-gulonate 6-phosphate + H+ <=> L-Xylulose 5-phosphate + CO2 (R07125, EC 4.1.1.85). Catalysed by 3-dehydro-L-gulonate-6-phosphate decarboxylase: ulaD (YYK_08900).
Step 4: L-Xylulose 5-phosphate <=> L-Ribulose 5-phosphate. L-Ribulose 5-phosphate <=> L-Xylulose 5-phosphate (R03244, EC 5.1.3.22). Catalysed by L-ribulose-5-phosphate 3-epimerase: YYK_08895.
Step 5: L-Ribulose 5-phosphate <=> D-Xylulose 5-phosphate (R05850, EC 5.1.3.4). Catalysed by L-ribulose-5-phosphate 4-epimerase: araD (YYK_08890).

## Adenine ribonucleotide biosynthesis, IMP => ADP,ATP (module M00049, complete in this genome)
Step 1: IMP <=> N6-(1,2-Dicarboxyethyl)-AMP. GTP + IMP + L-Aspartate <=> GDP + Orthophosphate + N6-(1,2-Dicarboxyethyl)-AMP (R01135, EC 6.3.4.4). Catalysed by adenylosuccinate synthase: YYK_08460.
Step 2: N6-(1,2-Dicarboxyethyl)-AMP <=> AMP. N6-(1,2-Dicarboxyethyl)-AMP <=> Fumarate + AMP (R01083, EC 4.3.2.2). Catalysed by adenylosuccinate lyase: YYK_00180.
Step 3: AMP <=> ADP. ATP + AMP <=> 2 ADP (R00127, EC 2.7.4.3). Catalysed by adenylate kinase: adk (YYK_00435).
Step 4: ADP <=> ATP. ATP + NDP <=> ADP + Nucleoside triphosphate (R00331, EC 2.7.4.6). Catalysed by nucleoside-diphosphate kinase: ndk.

## C1-unit interconversion, prokaryotes (module M00140, complete in this genome)
Step 1: Tetrahydrofolate <=> 5,10-Methylenetetrahydrofolate. 5,10-Methylenetetrahydrofolate + Glycine + H2O <=> Tetrahydrofolate + L-Serine (R00945, EC 2.1.2.1). Catalysed by glycine hydroxymethyltransferase: glyA (YYK_03800).
Step 2: 5,10-Methylenetetrahydrofolate <=> 5,10-Methenyltetrahydrofolate. 5,10-Methylenetetrahydrofolate + NADP+ <=> 5,10-Methenyltetrahydrofolate + NADPH (R01220, EC 1.5.1.5). Catalysed by methylenetetrahydrofolate dehydrogenase (NADP+) / methenyltetrahydrofolate cyclohydrolase: YYK_02140.
Step 3: 5,10-Methenyltetrahydrofolate <=> 10-Formyltetrahydrofolate. 5,10-Methenyltetrahydrofolate + H2O <=> 10-Formyltetrahydrofolate + H+ (R01655, EC 3.5.4.9). Catalysed by methylenetetrahydrofolate dehydrogenase (NADP+) / methenyltetrahydrofolate cyclohydrolase: YYK_02140.
Step 4: 10-Formyltetrahydrofolate <=> Tetrahydrofolate. Tetrahydrofolate + Formate + ATP <=> ADP + Orthophosphate + 10-Formyltetrahydrofolate (R00943, EC 6.3.4.3). Catalysed by formate--tetrahydrofolate ligase: YYK_03070.

## Coenzyme A biosynthesis, pantothenate => CoA (module M00120, complete in this genome)
Step 1: Pantothenate <=> D-4'-Phosphopantothenate. ATP + Pantothenate <=> ADP + D-4'-Phosphopantothenate (R03018, EC 2.7.1.33). Catalysed by type I pantothenate kinase: YYK_04450.
Step 2: D-4'-Phosphopantothenate <=> (R)-4'-Phosphopantothenoyl-L-cysteine. CTP + D-4'-Phosphopantothenate + L-Cysteine <=> CMP + Diphosphate + (R)-4'-Phosphopantothenoyl-L-cysteine (R04231, EC 6.3.2.5). Catalysed by phosphopantothenate---cysteine ligase (CTP): YYK_03065.
Step 3: (R)-4'-Phosphopantothenoyl-L-cysteine <=> Pantetheine 4'-phosphate. (R)-4'-Phosphopantothenoyl-L-cysteine <=> Pantetheine 4'-phosphate + CO2 (R03269, EC 4.1.1.36). Catalysed by phosphopantothenoylcysteine decarboxylase: YYK_03060.
Step 4: Pantetheine 4'-phosphate <=> Dephospho-CoA. ATP + Pantetheine 4'-phosphate <=> Diphosphate + Dephospho-CoA (R03035, EC 2.7.7.3). Catalysed by pantetheine-phosphate adenylyltransferase: coaD (YYK_07135).
Step 5: Dephospho-CoA <=> CoA. ATP + Dephospho-CoA <=> ADP + CoA (R00130, EC 2.7.1.24). Catalysed by dephospho-CoA kinase: coaE (YYK_05850).

## Galactose degradation, Leloir pathway, galactose => alpha-D-glucose-1P (module M00632, complete in this genome)
Step 1: D-Galactose <=> alpha-D-Galactose (R10619, EC 5.1.3.3). Catalysed by aldose 1-epimerase: YYK_01955.
Step 2: alpha-D-Galactose <=> alpha-D-Galactose 1-phosphate. ATP + alpha-D-Galactose <=> ADP + alpha-D-Galactose 1-phosphate (R01092, EC 2.7.1.6). Catalysed by galactokinase: YYK_01555.
Step 3: alpha-D-Galactose 1-phosphate + UDP-glucose <=> UDP-alpha-D-galactose + D-Glucose 1-phosphate. UDP-glucose + alpha-D-Galactose 1-phosphate <=> D-Glucose 1-phosphate + UDP-alpha-D-galactose (R00955, EC 2.7.7.12). Catalysed by UDPglucose--hexose-1-phosphate uridylyltransferase: YYK_01560.
Step 4: UDP-alpha-D-galactose <=> UDP-glucose. UDP-glucose <=> UDP-alpha-D-galactose (R00291, EC 5.1.3.2). Catalysed by UDP-glucose 4-epimerase: YYK_06030.

## Leucine biosynthesis, 2-oxoisovalerate => 2-oxoisocaproate (module M00432, complete in this genome)
Step 1: 3-Methyl-2-oxobutanoic acid + Acetyl-CoA <=> alpha-Isopropylmalate. alpha-Isopropylmalate + CoA <=> Acetyl-CoA + 3-Methyl-2-oxobutanoic acid + H2O (R01213, EC 2.3.3.13). Catalysed by 2-isopropylmalate synthase: YYK_08375.
Step 2: alpha-Isopropylmalate => (2R,3S)-3-Isopropylmalate. alpha-Isopropylmalate <=> 2-Isopropylmaleate + H2O (R03968, EC 4.2.1.33). Catalysed by 3-isopropylmalate/(R)-2-methylmalate dehydratase large subunit: YYK_08365; 3-isopropylmalate/(R)-2-methylmalate dehydratase small subunit: leuD (YYK_08360). Then: (2R,3S)-3-Isopropylmalate <=> 2-Isopropylmaleate + H2O (R04001, EC 4.2.1.33). Catalysed by 3-isopropylmalate/(R)-2-methylmalate dehydratase large subunit: YYK_08365; 3-isopropylmalate/(R)-2-methylmalate dehydratase small subunit: leuD.
Step 3: (2R,3S)-3-Isopropylmalate <=> 4-Methyl-2-oxopentanoate. (2R,3S)-3-Isopropylmalate + NAD+ <=> (2S)-2-Isopropyl-3-oxosuccinate + NADH + H+ (R04426, EC 1.1.1.85). Catalysed by 3-isopropylmalate dehydrogenase: YYK_08370. Then: 4-Methyl-2-oxopentanoate + CO2 <=> (2S)-2-Isopropyl-3-oxosuccinate (R01652). Non-enzymatic.

## Fatty acid biosynthesis, initiation (module M00082, complete in this genome)
Step 1: Acetyl-CoA <=> Malonyl-CoA. ATP + Acetyl-CoA + HCO3- <=> ADP + Orthophosphate + Malonyl-CoA (R00742, EC 6.4.1.2). Catalysed by acetyl-CoA carboxylase, biotin carboxylase subunit: YYK_07670; acetyl-CoA carboxylase carboxyl transferase subunit alpha: YYK_07660; acetyl-CoA carboxylase carboxyl transferase subunit beta: YYK_07665; acetyl-CoA carboxylase biotin carboxyl carrier protein: YYK_07680.
Step 2: Malonyl-CoA <=> Malonyl-[acyl-carrier protein]. Malonyl-CoA + Acyl-carrier protein <=> CoA + Malonyl-[acyl-carrier protein] (R01626, EC 2.3.1.39). Catalysed by [acyl-carrier-protein] S-malonyltransferase: YYK_07695.
Step 3: From the substrate of step 1: Acetyl-CoA <=> Acetyl-[acyl-carrier protein]. Reaction R01624. No gene is listed for this step.
Step 4: Acetyl-[acyl-carrier protein] + Malonyl-[acyl-carrier protein] <=> Acetoacetyl-[acp]. Reaction R04355 (YYK_07685), as in step 1 of module M00083.
  Alternative to steps 3-4: Acetyl-CoA + Malonyl-[acyl-carrier protein] <=> Acetoacetyl-[acp]. Acetyl-CoA + Malonyl-[acyl-carrier protein] <=> Acetoacetyl-[acp] + CoA + CO2 (R10707, EC 2.3.1.180). Catalysed by 3-oxoacyl-[acyl-carrier-protein] synthase III: YYK_07710.

## dTDP-L-Rha biosynthesis, Glc-1P => dTDP-L-Rha (module M00793, complete in this genome)
Step 1: D-Glucose 1-phosphate <=> dTDP-glucose. dTTP + D-Glucose 1-phosphate <=> Diphosphate + dTDP-glucose (R02328, EC 2.7.7.24). Catalysed by glucose-1-phosphate thymidylyltransferase: YYK_05400.
Step 2: dTDP-glucose <=> dTDP-4-oxo-6-deoxy-D-glucose. dTDP-glucose <=> dTDP-4-oxo-6-deoxy-D-glucose + H2O (R06513, EC 4.2.1.46). Catalysed by dTDP-glucose 4,6-dehydratase: YYK_05385.
Step 3: dTDP-4-oxo-6-deoxy-D-glucose <=> dTDP-4-dehydro-beta-L-rhamnose (R06514, EC 5.1.3.13). Catalysed by dTDP-4-dehydrorhamnose 3,5-epimerase: YYK_05395.
Step 4: dTDP-4-dehydro-beta-L-rhamnose <=> dTDP-L-rhamnose. dTDP-L-rhamnose + NADP+ <=> dTDP-4-dehydro-beta-L-rhamnose + NADPH + H+ (R02777, EC 1.1.1.133). Catalysed by dTDP-4-dehydrorhamnose reductase: YYK_05380.

## Glycogen biosynthesis, glucose-1P => glycogen/starch (module M00854, complete in this genome)
Step 1: D-Glucose 1-phosphate <=> UDP-glucose. UTP + D-Glucose 1-phosphate <=> Diphosphate + UDP-glucose (R00289, EC 2.7.7.9). Catalysed by UTP--glucose-1-phosphate uridylyltransferase: YYK_08815.
Step 2: UDP-glucose <=> Amylose. Reaction R00292. No gene is listed for this step.
Step 3: From the substrate of step 1: D-Glucose 1-phosphate <=> ADP-glucose. ATP + D-Glucose 1-phosphate <=> Diphosphate + ADP-glucose (R00948, EC 2.7.7.27). Catalysed by glucose-1-phosphate adenylyltransferase: YYK_04120, YYK_04125.
Step 4: ADP-glucose <=> Amylose. ADP-glucose + Amylose <=> ADP + Amylose (R02421, EC 2.4.1.21). Catalysed by starch synthase: YYK_04130.
Step 5: Amylose <=> Starch (R02110, EC 2.4.1.18). Catalysed by 1,4-alpha-glucan branching enzyme: YYK_04135.

## Thiamine salvage pathway, HMP/HET => TMP (module M00899, complete in this genome)
Step 1: 5-(2-Hydroxyethyl)-4-methylthiazole <=> 4-Methyl-5-(2-phosphooxyethyl)thiazole. ATP + 5-(2-Hydroxyethyl)-4-methylthiazole <=> ADP + 4-Methyl-5-(2-phosphooxyethyl)thiazole (R04448, EC 2.7.1.50). Catalysed by hydroxyethylthiazole kinase: YYK_03275.
Step 2: New starting compound: 4-Amino-5-hydroxymethyl-2-methylpyrimidine <=> 4-Amino-2-methyl-5-(phosphooxymethyl)pyrimidine. ATP + 4-Amino-5-hydroxymethyl-2-methylpyrimidine <=> ADP + 4-Amino-2-methyl-5-(phosphooxymethyl)pyrimidine (R03471, EC 2.7.1.49). Catalysed by hydroxymethylpyrimidine/phosphomethylpyrimidine kinase: YYK_03270.
Step 3: 4-Amino-2-methyl-5-(phosphooxymethyl)pyrimidine <=> 4-Amino-5-hydroxymethyl-2-methylpyrimidine diphosphate. ATP + 4-Amino-2-methyl-5-(phosphooxymethyl)pyrimidine <=> ADP + 4-Amino-5-hydroxymethyl-2-methylpyrimidine diphosphate (R04509, EC 2.7.4.7). Catalysed by hydroxymethylpyrimidine/phosphomethylpyrimidine kinase: YYK_03270.
Step 4: 4-Amino-5-hydroxymethyl-2-methylpyrimidine diphosphate + 4-Methyl-5-(2-phosphooxyethyl)thiazole <=> Thiamin monophosphate. 4-Amino-5-hydroxymethyl-2-methylpyrimidine diphosphate + 4-Methyl-5-(2-phosphooxyethyl)thiazole <=> Diphosphate + Thiamin monophosphate (R03223, EC 2.5.1.3). Catalysed by thiamine-phosphate pyrophosphorylase: thiE (YYK_03280).

## Serine biosynthesis, glycerate-3P => serine (module M00020, complete in this genome)
Step 1: 3-Phospho-D-glycerate <=> 3-Phosphonooxypyruvate. 3-Phospho-D-glycerate + NAD+ <=> 3-Phosphonooxypyruvate + NADH + H+ (R01513, EC 1.1.1.95). Catalysed by D-3-phosphoglycerate dehydrogenase / 2-oxoglutarate reductase: YYK_02965.
Step 2: 3-Phosphonooxypyruvate <=> O-Phospho-L-serine. O-Phospho-L-serine + 2-Oxoglutarate <=> 3-Phosphonooxypyruvate + L-Glutamate (R04173, EC 2.6.1.52). Catalysed by phosphoserine aminotransferase: YYK_02955.
Step 3: O-Phospho-L-serine <=> L-Serine. O-Phospho-L-serine + H2O <=> L-Serine + Orthophosphate (R00582, EC 3.1.3.3). Catalysed by phosphoserine phosphatase: YYK_06380.

## C10-C20 isoprenoid biosynthesis, bacteria (module M00364, complete in this genome)
Step 1: Dimethylallyl diphosphate + Isopentenyl diphosphate <=> Geranyl diphosphate. Dimethylallyl diphosphate + Isopentenyl diphosphate <=> Diphosphate + Geranyl diphosphate (R01658, EC 2.5.1.1). Catalysed by geranylgeranyl diphosphate synthase, type II: YYK_07010.
Step 2: Geranyl diphosphate + Isopentenyl diphosphate <=> trans,trans-Farnesyl diphosphate. Geranyl diphosphate + Isopentenyl diphosphate <=> Diphosphate + trans,trans-Farnesyl diphosphate (R02003, EC 2.5.1.10). Catalysed by geranylgeranyl diphosphate synthase, type II: YYK_07010.
Step 3: trans,trans-Farnesyl diphosphate + Isopentenyl diphosphate <=> Geranylgeranyl diphosphate. trans,trans-Farnesyl diphosphate + Isopentenyl diphosphate <=> Diphosphate + Geranylgeranyl diphosphate (R02061, EC 2.5.1.29). Catalysed by geranylgeranyl diphosphate synthase, type II: YYK_07010.

## Proline biosynthesis, glutamate => proline (module M00015, complete in this genome)
Step 1: L-Glutamate <=> L-Glutamyl 5-phosphate. ATP + L-Glutamate <=> ADP + L-Glutamyl 5-phosphate (R00239, EC 2.7.2.11). Catalysed by glutamate 5-kinase: YYK_02415.
Step 2: L-Glutamyl 5-phosphate <=> L-Glutamate 5-semialdehyde. L-Glutamate 5-semialdehyde + Orthophosphate + NADP+ <=> L-Glutamyl 5-phosphate + NADPH + H+ (R03313, EC 1.2.1.41). Catalysed by glutamate-5-semialdehyde dehydrogenase: proA (YYK_02420).
Step 3: L-Glutamate 5-semialdehyde <=> (S)-1-Pyrroline-5-carboxylate. L-Glutamate 5-semialdehyde <=> (S)-1-Pyrroline-5-carboxylate + H2O (R03314). Non-enzymatic.
Step 4: (S)-1-Pyrroline-5-carboxylate <=> L-Proline. L-Proline + NADP+ <=> (S)-1-Pyrroline-5-carboxylate + NADPH + H+ (R01251, EC 1.5.1.2). Catalysed by pyrroline-5-carboxylate reductase: YYK_02425.

## Arginine biosynthesis, ornithine => arginine (module M00844, complete in this genome)
Step 1: Carbamoyl phosphate + L-Ornithine <=> L-Citrulline. Carbamoyl phosphate + L-Ornithine <=> Orthophosphate + L-Citrulline (R01398, EC 2.1.3.3). Catalysed by ornithine carbamoyltransferase: YYK_02750.
Step 2: L-Citrulline + L-Aspartate <=> N-(L-Arginino)succinate. ATP + L-Citrulline + L-Aspartate <=> AMP + Diphosphate + N-(L-Arginino)succinate (R01954, EC 6.3.4.5). Catalysed by argininosuccinate synthase: YYK_08715.
Step 3: N-(L-Arginino)succinate <=> L-Arginine + Fumarate. N-(L-Arginino)succinate <=> Fumarate + L-Arginine (R01086, EC 4.3.2.1). Catalysed by argininosuccinate lyase: YYK_08710.

## CMP-Neu5Ac biosynthesis, bacteria, UDP-GlcNAc => CMP-Neu5Ac (module M00922, complete in this genome)
Step 1: UDP-N-acetyl-alpha-D-glucosamine <=> N-Acetyl-D-mannosamine. UDP-N-acetyl-alpha-D-glucosamine + H2O <=> N-Acetyl-D-mannosamine + UDP (R00414, EC 3.2.1.183). Catalysed by UDP-N-acetylglucosamine 2-epimerase (hydrolysing): YYK_02540.
Step 2: N-Acetyl-D-mannosamine <=> N-Acetylneuraminate. N-Acetylneuraminate + Orthophosphate <=> N-Acetyl-D-mannosamine + Phosphoenolpyruvate + H2O (R01804, EC 2.5.1.56). Catalysed by N-acetylneuraminate synthase: YYK_02535.
Step 3: N-Acetylneuraminate <=> CMP-N-acetylneuraminate. CTP + N-Acetylneuraminate <=> Diphosphate + CMP-N-acetylneuraminate (R01117, EC 2.7.7.43). Catalysed by N-acylneuraminate cytidylyltransferase: YYK_02550.

## Cysteine biosynthesis, serine => cysteine (module M00021, complete in this genome)
Step 1: L-Serine <=> O-Acetyl-L-serine. L-Serine + Acetyl-CoA <=> O-Acetyl-L-serine + CoA (R00586, EC 2.3.1.30). Catalysed by serine O-acetyltransferase: YYK_08265.
Step 2: O-Acetyl-L-serine + Hydrogen sulfide <=> L-Cysteine. O-Acetyl-L-serine + Hydrogen sulfide <=> L-Cysteine + Acetate (R00897, EC 2.5.1.47). Catalysed by cysteine synthase: YYK_01870.

## Phosphate acetyltransferase-acetate kinase pathway, acetyl-CoA => acetate (module M00579, complete in this genome)
Step 1: Acetyl-CoA <=> Acetyl phosphate. Acetyl-CoA + Orthophosphate <=> CoA + Acetyl phosphate (R00230, EC 2.3.1.8). Catalysed by phosphate acetyltransferase: eutD (YYK_04330).
Step 2: Acetyl phosphate <=> Acetate. ATP + Acetate <=> ADP + Acetyl phosphate (R00315, EC 2.7.2.1). Catalysed by acetate kinase: YYK_00595.

## Glycogen degradation, glycogen => glucose-6P (module M00855, complete in this genome)
Step 1: Starch <=> D-Glucose 1-phosphate. Starch + Orthophosphate <=> Amylose + D-Glucose 1-phosphate (R02111, EC 2.4.1.1). Catalysed by glycogen phosphorylase: YYK_01680, YYK_06070; 4-alpha-glucanotransferase: YYK_01675, YYK_09225; pullulanase: YYK_09255.
Step 2: D-Glucose 1-phosphate <=> D-Glucose 6-phosphate (R08639, EC 5.4.2.2). Catalysed by phosphoglucomutase: YYK_03050.

## Tetrahydrofolate biosynthesis, GTP => THF (module M00126, partly present)
Step 1: GTP <=> Formamidopyrimidine nucleoside triphosphate. GTP + H2O <=> Formamidopyrimidine nucleoside triphosphate (R00428, EC 3.5.4.16). Catalysed by GTP cyclohydrolase IA: folE (YYK_04695).
Step 2: Formamidopyrimidine nucleoside triphosphate <=> 2,5-Diaminopyrimidine nucleoside triphosphate. Formamidopyrimidine nucleoside triphosphate + H2O <=> 2,5-Diaminopyrimidine nucleoside triphosphate + Formate (R05046, EC 3.5.4.16). Catalysed by GTP cyclohydrolase IA: folE.
Step 3: 2,5-Diaminopyrimidine nucleoside triphosphate <=> 2,5-Diamino-6-(5'-triphosphoryl-3',4'-trihydroxy-2'-oxopentyl)-amino-4-oxopyrimidine (R05048, EC 3.5.4.16). Catalysed by GTP cyclohydrolase IA: folE.
Step 4: 2,5-Diamino-6-(5'-triphosphoryl-3',4'-trihydroxy-2'-oxopentyl)-amino-4-oxopyrimidine <=> 7,8-Dihydroneopterin 3'-triphosphate. 7,8-Dihydroneopterin 3'-triphosphate + H2O <=> 2,5-Diamino-6-(5'-triphosphoryl-3',4'-trihydroxy-2'-oxopentyl)-amino-4-oxopyrimidine (R04639, EC 3.5.4.16). Catalysed by GTP cyclohydrolase IA: folE.
Step 5: 7,8-Dihydroneopterin 3'-triphosphate <=> Dihydroneopterin phosphate. Reaction R04638. No gene is listed for this step.
Step 6: Dihydroneopterin phosphate <=> 7,8-Dihydroneopterin. Reaction R04621. No gene is listed for this step.
Step 7: 7,8-Dihydroneopterin <=> 6-(Hydroxymethyl)-7,8-dihydropterin. 7,8-Dihydroneopterin <=> Glycolaldehyde + 6-(Hydroxymethyl)-7,8-dihydropterin (R03504, EC 4.1.2.25). Catalysed by 7,8-dihydroneopterin aldolase/epimerase/oxygenase: YYK_04685.
Step 8: 6-(Hydroxymethyl)-7,8-dihydropterin <=> 6-Hydroxymethyl-7,8-dihydropterin diphosphate. ATP + 6-(Hydroxymethyl)-7,8-dihydropterin <=> AMP + 6-Hydroxymethyl-7,8-dihydropterin diphosphate (R03503, EC 2.7.6.3). Catalysed by 2-amino-4-hydroxy-6-hydroxymethyldihydropteridine diphosphokinase: YYK_04680.
Step 9: From the product of step 7: 6-(Hydroxymethyl)-7,8-dihydropterin <=> Dihydropteroate. 6-(Hydroxymethyl)-7,8-dihydropterin + 4-Aminobenzoate <=> Dihydropteroate + H2O (R03066, EC 2.5.1.15). Catalysed by dihydropteroate synthase: YYK_04690.
Step 10: From the product of step 8: 6-Hydroxymethyl-7,8-dihydropterin diphosphate <=> Dihydropteroate. 6-Hydroxymethyl-7,8-dihydropterin diphosphate + 4-Aminobenzoate <=> Diphosphate + Dihydropteroate (R03067, EC 2.5.1.15). Catalysed by dihydropteroate synthase: YYK_04690.
Step 11: Dihydropteroate <=> Dihydrofolate. ATP + Dihydropteroate + L-Glutamate <=> ADP + Orthophosphate + Dihydrofolate (R02237, EC 6.3.2.12, 6.3.2.17). Catalysed by dihydrofolate synthase / folylpolyglutamate synthase: YYK_00255, YYK_00605.
Step 12: Dihydrofolate <=> Tetrahydrofolate. Tetrahydrofolate + NAD+ <=> Dihydrofolate + NADH + H+ (R00936, EC 1.5.1.3). Catalysed by dihydrofolate reductase: YYK_03730. Alternatively: Tetrahydrofolate + NADP+ <=> Dihydrofolate + NADPH + H+ (R00939, EC 1.5.1.3). Catalysed by dihydrofolate reductase: YYK_03730.

## Lysine biosynthesis, acetyl-DAP pathway, aspartate => lysine (module M00525, partly present)
Step 1: L-Aspartate <=> 4-Phospho-L-aspartate. Reaction R00480 (YYK_07730), as in step 1 of module M00017.
Step 2: 4-Phospho-L-aspartate <=> L-Aspartate 4-semialdehyde. Reaction R02291 (YYK_03190), as in step 2 of module M00017.
Step 3: L-Aspartate 4-semialdehyde <=> (2S,4S)-4-Hydroxy-2,3,4,5-tetrahydrodipicolinate. L-Aspartate 4-semialdehyde + Pyruvate <=> (2S,4S)-4-Hydroxy-2,3,4,5-tetrahydrodipicolinate + H2O (R10147, EC 4.3.3.7). Catalysed by 4-hydroxy-tetrahydrodipicolinate synthase: YYK_03195.
Step 4: (2S,4S)-4-Hydroxy-2,3,4,5-tetrahydrodipicolinate <=> 2,3,4,5-Tetrahydrodipicolinate. 2,3,4,5-Tetrahydrodipicolinate + NAD+ + H2O <=> (2S,4S)-4-Hydroxy-2,3,4,5-tetrahydrodipicolinate + NADH + H+ (R04198, EC 1.17.1.8). Catalysed by 4-hydroxy-tetrahydrodipicolinate reductase: YYK_03690. Alternatively: 2,3,4,5-Tetrahydrodipicolinate + NADP+ + H2O <=> (2S,4S)-4-Hydroxy-2,3,4,5-tetrahydrodipicolinate + NADPH + H+ (R04199, EC 1.17.1.8). Catalysed by 4-hydroxy-tetrahydrodipicolinate reductase: YYK_03690.
Step 5: 2,3,4,5-Tetrahydrodipicolinate <=> N-Acetyl-L-2-amino-6-oxopimelate. Reaction R04364. No gene is listed for this step.
Step 6: N-Acetyl-L-2-amino-6-oxopimelate <=> N6-Acetyl-LL-2,6-diaminoheptanedioate. N6-Acetyl-LL-2,6-diaminoheptanedioate + 2-Oxoglutarate <=> N-Acetyl-L-2-amino-6-oxopimelate + L-Glutamate (R04467, EC 2.6.1.-). Catalysed by aminotransferase: YYK_00105.
Step 7: N6-Acetyl-LL-2,6-diaminoheptanedioate <=> LL-2,6-Diaminoheptanedioate. N6-Acetyl-LL-2,6-diaminoheptanedioate + H2O <=> Acetate + LL-2,6-Diaminoheptanedioate (R02733, EC 3.5.1.47). Catalysed by N-acetyldiaminopimelate deacetylase: YYK_08830.
Step 8: LL-2,6-Diaminoheptanedioate <=> meso-2,6-Diaminoheptanedioate. Reaction R02735. No gene is listed for this step.
Step 9: meso-2,6-Diaminoheptanedioate <=> L-Lysine. meso-2,6-Diaminoheptanedioate <=> L-Lysine + CO2 (R00451, EC 4.1.1.20). Catalysed by diaminopimelate decarboxylase: YYK_07275.

## Lysine biosynthesis, succinyl-DAP pathway, aspartate => lysine (module M00016, partly present)
Step 1: L-Aspartate <=> 4-Phospho-L-aspartate. Reaction R00480 (YYK_07730), as in step 1 of module M00017.
Step 2: 4-Phospho-L-aspartate <=> L-Aspartate 4-semialdehyde. Reaction R02291 (YYK_03190), as in step 2 of module M00017.
Step 3: L-Aspartate 4-semialdehyde <=> (2S,4S)-4-Hydroxy-2,3,4,5-tetrahydrodipicolinate. Reaction R10147 (YYK_03195), as in step 3 of module M00525.
Step 4: (2S,4S)-4-Hydroxy-2,3,4,5-tetrahydrodipicolinate <=> 2,3,4,5-Tetrahydrodipicolinate. Reaction R04198 (YYK_03690), as in step 4 of module M00525. Alternatively: Reaction R04199 (YYK_03690), as in step 4 of module M00525.
Step 5: 2,3,4,5-Tetrahydrodipicolinate <=> N-Succinyl-2-L-amino-6-oxoheptanedioate. Succinyl-CoA + 2,3,4,5-Tetrahydrodipicolinate + H2O <=> CoA + N-Succinyl-2-L-amino-6-oxoheptanedioate (R04365, EC 2.3.1.117). Catalysed by 2,3,4,5-tetrahydropyridine-2,6-dicarboxylate N-succinyltransferase: YYK_08835.
Step 6: N-Succinyl-2-L-amino-6-oxoheptanedioate <=> N-Succinyl-LL-2,6-diaminoheptanedioate. Reaction R04475. No gene is listed for this step.
Step 7: N-Succinyl-LL-2,6-diaminoheptanedioate <=> LL-2,6-Diaminoheptanedioate. N-Succinyl-LL-2,6-diaminoheptanedioate + H2O <=> Succinate + LL-2,6-Diaminoheptanedioate (R02734, EC 3.5.1.18). Catalysed by succinyl-diaminopimelate desuccinylase: YYK_02765, YYK_07555.
Step 8: LL-2,6-Diaminoheptanedioate <=> meso-2,6-Diaminoheptanedioate. Reaction R02735. No gene is listed for this step.
Step 9: meso-2,6-Diaminoheptanedioate <=> L-Lysine. Reaction R00451 (YYK_07275), as in step 9 of module M00525.

## De novo pyrimidine biosynthesis, glutamine (+ PRPP) => UMP (module M00051, partly present)
Step 1: L-Glutamine <=> Carbamoyl phosphate. 2 ATP + L-Glutamine + HCO3- + H2O <=> 2 ADP + Orthophosphate + L-Glutamate + Carbamoyl phosphate (R00575, EC 6.3.5.5). Catalysed by carbamoyl-phosphate synthase large subunit: carB (YYK_03530); carbamoyl-phosphate synthase small subunit: YYK_03525.
Step 2: Carbamoyl phosphate <=> N-Carbamoyl-L-aspartate. Carbamoyl phosphate + L-Aspartate <=> Orthophosphate + N-Carbamoyl-L-aspartate (R01397, EC 2.1.3.2). Catalysed by aspartate carbamoyltransferase catalytic subunit: pyrB (YYK_03520).
Step 3: N-Carbamoyl-L-aspartate <=> (S)-Dihydroorotate. (S)-Dihydroorotate + H2O <=> N-Carbamoyl-L-aspartate (R01993, EC 3.5.2.3). Catalysed by dihydroorotase: pyrC (YYK_04075).
Step 4: (S)-Dihydroorotate <=> Orotate. (S)-Dihydroorotate + Fumarate <=> Orotate + Succinate (R01867, EC 1.3.98.1). Catalysed by dihydroorotate dehydrogenase (fumarate): YYK_01095. Alternatively: (S)-Dihydroorotate + NAD+ <=> Orotate + H+ + NADH (R01869, EC 1.3.1.14). Catalysed by dihydroorotate dehydrogenase electron transfer subunit: YYK_04110; dihydroorotate dehydrogenase (NAD+) catalytic subunit: YYK_04105.
Step 5: Orotate + 5-Phospho-alpha-D-ribose 1-diphosphate <=> Orotidine 5'-phosphate. Orotidine 5'-phosphate + Diphosphate <=> Orotate + 5-Phospho-alpha-D-ribose 1-diphosphate (R01870, EC 2.4.2.10). Catalysed by orotate phosphoribosyltransferase: YYK_04090.
Step 6: Orotidine 5'-phosphate <=> UMP. Orotidine 5'-phosphate <=> UMP + CO2 (R00965, EC 4.1.1.23). Catalysed by orotidine-5'-phosphate decarboxylase: YYK_04100.

## Shikimate pathway, phosphoenolpyruvate + erythrose-4P => chorismate (module M00022, partly present)
Step 1: Phosphoenolpyruvate + D-Erythrose 4-phosphate <=> 2-Dehydro-3-deoxy-D-arabino-heptonate 7-phosphate. Phosphoenolpyruvate + D-Erythrose 4-phosphate + H2O <=> 2-Dehydro-3-deoxy-D-arabino-heptonate 7-phosphate + Orthophosphate (R01826, EC 2.5.1.54). Catalysed by 3-deoxy-7-phosphoheptulonate synthase: YYK_05165, YYK_05170.
Step 2: 2-Dehydro-3-deoxy-D-arabino-heptonate 7-phosphate <=> 3-Dehydroquinate. 2-Dehydro-3-deoxy-D-arabino-heptonate 7-phosphate <=> 3-Dehydroquinate + Orthophosphate (R03083, EC 4.2.3.4). Catalysed by 3-dehydroquinate synthase: aroB (YYK_05180).
Step 3: 3-Dehydroquinate <=> 3-Dehydroshikimate. 3-Dehydroquinate <=> 3-Dehydroshikimate + H2O (R03084, EC 4.2.1.10). Catalysed by 3-dehydroquinate dehydratase I: aroD (YYK_05230).
Step 4: 3-Dehydroshikimate <=> Shikimate. Reaction R02413. No gene is listed for this step.
Step 5: Shikimate <=> Shikimate 3-phosphate. ATP + Shikimate <=> ADP + Shikimate 3-phosphate (R02412, EC 2.7.1.71). Catalysed by shikimate kinase: aroK (YYK_02635).
Step 6: Shikimate 3-phosphate <=> 5-O-(1-Carboxyvinyl)-3-phosphoshikimate. Phosphoenolpyruvate + Shikimate 3-phosphate <=> Orthophosphate + 5-O-(1-Carboxyvinyl)-3-phosphoshikimate (R03460, EC 2.5.1.19). Catalysed by 3-phosphoshikimate 1-carboxyvinyltransferase: YYK_02630.
Step 7: 5-O-(1-Carboxyvinyl)-3-phosphoshikimate <=> Chorismate. 5-O-(1-Carboxyvinyl)-3-phosphoshikimate <=> Chorismate + Orthophosphate (R01714, EC 4.2.3.5). Catalysed by chorismate synthase: YYK_05225.

## C5 isoprenoid biosynthesis, mevalonate pathway (module M00095, partly present)
Step 1: Acetyl-CoA <=> Acetoacetyl-CoA. 2 Acetyl-CoA <=> CoA + Acetoacetyl-CoA (R00238, EC 2.3.1.9). Catalysed by acetyl-CoA C-acetyltransferase: YYK_06940.
Step 2: Acetoacetyl-CoA + Acetyl-CoA <=> (S)-3-Hydroxy-3-methylglutaryl-CoA. (S)-3-Hydroxy-3-methylglutaryl-CoA + CoA <=> Acetyl-CoA + H2O + Acetoacetyl-CoA (R01978, EC 2.3.3.10). Catalysed by hydroxymethylglutaryl-CoA synthase: YYK_06945.
Step 3: (S)-3-Hydroxy-3-methylglutaryl-CoA <=> (R)-Mevalonate. Reaction R02082. No gene is listed for this step.
Step 4: (R)-Mevalonate <=> (R)-5-Phosphomevalonate. ATP + (R)-Mevalonate <=> ADP + (R)-5-Phosphomevalonate (R02245, EC 2.7.1.36). Catalysed by mevalonate kinase: YYK_01260.
Step 5: (R)-5-Phosphomevalonate <=> (R)-5-Diphosphomevalonate. ATP + (R)-5-Phosphomevalonate <=> ADP + (R)-5-Diphosphomevalonate (R03245, EC 2.7.4.2). Catalysed by phosphomevalonate kinase: YYK_01270.
Step 6: (R)-5-Diphosphomevalonate <=> Isopentenyl diphosphate. ATP + (R)-5-Diphosphomevalonate <=> ADP + Orthophosphate + Isopentenyl diphosphate + CO2 (R01121, EC 4.1.1.33). Catalysed by diphosphomevalonate decarboxylase: YYK_01265.
Step 7: Isopentenyl diphosphate <=> Dimethylallyl diphosphate (R01123, EC 5.3.3.2). Catalysed by isopentenyl-diphosphate Delta-isomerase: YYK_01275.

## Pimeloyl-ACP biosynthesis, BioC-BioH pathway, malonyl-ACP => pimeloyl-ACP (module M00572, partly present)
Step 1: Malonyl-[acyl-carrier protein] <=> Malonyl-[acp] methyl ester. Reaction R09543. No gene is listed for this step.
Step 2: Malonyl-[acp] methyl ester <=> 3-Ketoglutaryl-[acp] methyl ester. Malonyl-[acp] methyl ester + Malonyl-[acyl-carrier protein] <=> 3-Ketoglutaryl-[acp] methyl ester + CO2 + Acyl-carrier protein (R10115, EC 2.3.1.179). Catalysed by 3-oxoacyl-[acyl-carrier-protein] synthase II: YYK_07685.
Step 3: 3-Ketoglutaryl-[acp] methyl ester <=> 3-Hydroxyglutaryl-[acp] methyl ester. 3-Ketoglutaryl-[acp] methyl ester + NADPH + H+ <=> 3-Hydroxyglutaryl-[acp] methyl ester + NADP+ (R10116, EC 1.1.1.100). Catalysed by 3-oxoacyl-[acyl-carrier protein] reductase: fabG.
Step 4: 3-Hydroxyglutaryl-[acp] methyl ester <=> Enoylglutaryl-[acp] methyl ester. 3-Hydroxyglutaryl-[acp] methyl ester <=> Enoylglutaryl-[acp] methyl ester + H2O (R10117, EC 4.2.1.59). Catalysed by 3-hydroxyacyl-[acyl-carrier-protein] dehydratase: YYK_07675.
Step 5: Enoylglutaryl-[acp] methyl ester <=> Glutaryl-[acp] methyl ester. Reaction R10118. No gene is listed for this step.
